One subsystem of Bacteroides sp. 3_1_23 (cgj-tang/MAMBO_MCMC_run), a genome-scale metabolic model of Bacteroides sp.: 5 reactions and 10 genes.
The model file names no subsystems; reactions are grouped by the subsystem or pathway that their identifiers have in BiGG, VMH, KEGG or MetaCyc, so a group may be only a fragment of its pathway.

reaction | equation | compartment | EC | gene rule | PMID
alanyl aminopeptidase (cys-gly) | L-cysteinylglycine + H2O -> L-cysteine + Glycine | cytosol | 3.4.11.1 | 0000000.0.peg.1584 or 0000000.0.peg.4204 or 0000000.0.peg.642 or 0000000.0.peg.764 | -
3',5'-bisphosphate nucleotidase | H2O + adenosine 3',5'-bismonophosphate(4-) -> AMP + phosphate | cytosol | 3.1.3.7 | 0000000.0.peg.4663 | -
cysteine synthase | O-Acetyl-L-serine + Hydrogen sulfide -> acetate + L-cysteine + H+ | cytosol | 2.5.1.47 | 457390.3.peg.1914 or 457390.3.peg.4960 | -
Sulfate adenyltransferase | ATP + GTP + H2O + sulfate -> 5'-adenylyl sulfate(2-) + GDP + phosphate + Diphosphate | cytosol | 2.7.7.4 | 457390.3.peg.4666 and 457390.3.peg.4667 | -
adenylyl-sulfate kinase | 5'-adenylyl sulfate(2-) + ATP -> ADP + H+ + (2R,3S,4R,5R)-5-(6-amino-9H-purin-9-yl)-4-hydroxy-2-({[(sulfonatooxy)phosphinato]oxy}methyl)oxolan-3-yl phosphate | cytosol | 2.7.1.25 | 457390.3.peg.4665 | -

Genes: 457390.3.peg.4665, 0000000.0.peg.1584, 0000000.0.peg.4204, 0000000.0.peg.642, 0000000.0.peg.764, 0000000.0.peg.4663, 457390.3.peg.1914, 457390.3.peg.4960, 457390.3.peg.4666, 457390.3.peg.4667

Subsystem: Cysteine Metabolism